One subsystem of EMBL GEMs Eggerthia catenaformis OT 569 DSM 20559, a genome-scale metabolic model of Eggerthia catenaformis OT 569 DSM 20559: 73 reactions and 32 genes.
The model file names no subsystems; reactions are grouped by the subsystem or pathway that their identifiers have in BiGG, VMH, KEGG or MetaCyc, so a group may be only a fragment of its pathway.

1. Adenylate kinase, EC 2.7.4.3
   AMP + ATP <=> 2 ADP  (cytosol)
   Genes: HMPREF9943_RS02885 [WP_004801830_1]

2. Adenosine kinase, EC 2.7.1.74
   Adenosine + ATP => ADP + AMP + H+  (cytosol)
   Genes: WP_004802439.1

3. ATP amine hydrolysis (spontaneous), EC 3.5.4.18
   ATP + H+ + H2O => ITP + Ammonium  (cytosol)
   Genes: none (spontaneous)

4. Nucleoside-triphosphatase (ITP), EC 3.6.1.5
   H2O + ITP => H+ + IDP + Phosphate  (cytosol)
   Genes: rsgA [WP_004803587_1]

5. Nucleoside triphosphate pyrophosphorylase (itp), EC 3.6.1.8
   H2O + ITP => H+ + IMP + Diphosphate  (cytosol)
   Genes: HMPREF9943_RS01485 [WP_004801392_1]

6. Cytosine deaminase, EC 3.5.4.1
   Cytosine + H+ + H2O => Ammonium + Uracil  (cytosol)
   Genes: HMPREF9943_RS00340 [WP_004801075_1]

7. Deoxyuridine phosphorylase, EC 2.4.2.4
   Deoxyuridine + Phosphate <=> 2-Deoxy-D-ribose 1-phosphate + Uracil  (cytosol)
   Genes: HMPREF9943_RS01130 [WP_004801247_1] or HMPREF9943_RS06135 [WP_004803128_1] or deoD [WP_004804087_1]

8. Purine-nucleoside phosphorylase (Deoxyadenosine), EC 2.4.2.1
   Deoxyadenosine + Phosphate <=> 2-Deoxy-D-ribose 1-phosphate + Adenine  (cytosol)
   Genes: HMPREF9943_RS01130 [WP_004801247_1] or deoD [WP_004804087_1]

9. Purine-nucleoside phosphorylase (Deoxyguanosine), EC 2.4.2.4
   Deoxyguanosine + Phosphate <=> 2-Deoxy-D-ribose 1-phosphate + Guanine  (cytosol)
   Genes: HMPREF9943_RS01130 [WP_004801247_1]

10. Purine-nucleoside phosphorylase (Deoxyinosine), EC 2.4.2.4
   Deoxyinosine + Phosphate <=> 2-Deoxy-D-ribose 1-phosphate + Hypoxanthine  (cytosol)
   Genes: HMPREF9943_RS01130 [WP_004801247_1]

11. Thymidine phosphorylase, EC 2.4.2.4
   Phosphate + Thymidine <=> 2-Deoxy-D-ribose 1-phosphate + Thymine  (cytosol)
   Genes: HMPREF9943_RS06135 [WP_004803128_1]

12. Hypoxanthine phosphoribosyltransferase (Hypoxanthine), EC 2.4.2.8
   Hypoxanthine + 5-Phospho-alpha-D-ribose 1-diphosphate => IMP + Diphosphate  (cytosol)
   Genes: hpt [WP_004804199_1]

13. Purine-nucleoside phosphorylase (Inosine), EC 2.4.2.15
   Inosine + Phosphate <=> Hypoxanthine + Alpha-D-Ribose 1-phosphate  (cytosol)
   Genes: HMPREF9943_RS01130 [WP_004801247_1]

14. Purine-nucleoside phosphorylase (Adenosine), EC 2.4.2.1
   Adenosine + Phosphate <=> Adenine + Alpha-D-Ribose 1-phosphate  (cytosol)
   Genes: HMPREF9943_RS01130 [WP_004801247_1] or deoD [WP_004804087_1]

15. Adenine phosphoribosyltransferase, EC 2.4.2.8
   Adenine + 5-Phospho-alpha-D-ribose 1-diphosphate => AMP + Diphosphate  (cytosol)
   Genes: HMPREF9943_RS04545 [WP_004802463_1]

16. Purine-nucleoside phosphorylase (Guanosine), EC 2.4.2.15
   Guanosine + Phosphate <=> Guanine + Alpha-D-Ribose 1-phosphate  (cytosol)
   Genes: HMPREF9943_RS01130 [WP_004801247_1]

17. Guanine phosphoribosyltransferase, EC 2.4.2.8
   Guanine + 5-Phospho-alpha-D-ribose 1-diphosphate => GMP + Diphosphate  (cytosol)
   Genes: HMPREF9943_RS04545 [WP_004802463_1] or hpt [WP_004804199_1]

18. Guanylate kinase (GMP:ATP), EC 2.7.4.8
   ATP + GMP <=> ADP + GDP  (cytosol)
   Genes: gmk [WP_004803602_1]

19. Purine-nucleoside phosphorylase (Xanthosine), EC 2.4.2.1
   Phosphate + Xanthosine <=> Alpha-D-Ribose 1-phosphate + Xanthine  (cytosol)
   Genes: HMPREF9943_RS01130 [WP_004801247_1]

20. Pyrimidine-nucleoside phosphorylase (uracil), EC 2.4.2.3
   Phosphate + Uridine <=> Alpha-D-Ribose 1-phosphate + Uracil  (cytosol)
   Genes: HMPREF9943_RS06135 [WP_004803128_1]

21. Uracil phosphoribosyltransferase, EC 2.4.2.9
   5-Phospho-alpha-D-ribose 1-diphosphate + Uracil => Diphosphate + UMP  (cytosol)
   Genes: upp [WP_004801108_1]

22. 5'-nucleotidase (UMP), EC 3.1.3.5
   H2O + UMP => Phosphate + Uridine  (cytosol)
   Genes: HMPREF9943_RS07800 [WP_004803707_1]

23. Uridine kinase  ATPUridine, EC 2.7.1.48
   ATP + Uridine => ADP + H+ + UMP  (cytosol)
   Genes: udk [WP_004801610_1]

24. UMP kinase, EC 2.7.4.4
   ATP + UMP <=> ADP + UDP  (cytosol)
   Genes: cmk [WP_004801642_1] or pyrH [WP_004803522_1]

25. Uridine kinase (GTP:Uridine), EC 2.7.1.48
   GTP + Uridine => GDP + H+ + UMP  (cytosol)
   Genes: udk [WP_004801610_1]

26. Xanthine phosphoribosyltransferase, EC 2.4.2.8
   5-Phospho-alpha-D-ribose 1-diphosphate + Xanthine => Diphosphate + Xanthosine 5'-phosphate  (cytosol)
   Genes: HMPREF9943_RS07975 [WP_004803780_1]

27. Cytidine deaminase, EC 3.5.4.5
   Cytidine + H+ + H2O => Ammonium + Uridine  (cytosol)
   Genes: HMPREF9943_RS06010 [WP_004803081_1]

28. ATP:cytidine 5'-phosphotransferase, EC 2.7.1.48
   ATP + Cytidine => ADP + CMP + H+  (cytosol)
   Genes: udk [WP_004801610_1]

29. Cytidine kinase (GTP), EC 2.7.1.48
   Cytidine + GTP => CMP + GDP + H+  (cytosol)
   Genes: udk [WP_004801610_1]

30. Cytidylate kinase (CMP), EC 2.7.4.25
   ATP + CMP <=> ADP + CDP  (cytosol)
   Genes: cmk [WP_004801642_1] or pyrH [WP_004803522_1]

31. Nucleoside-diphosphate kinase (ATP:CDP), EC 2.7.4.6
   ATP + CDP <=> ADP + CTP  (cytosol)
   Genes: ndk [WP_004803316_1]

32. Nucleoside-triphosphatase (CTP), EC 3.6.1.5
   CTP + H2O => CDP + H+ + Phosphate  (cytosol)
   Genes: rsgA [WP_004803587_1]

33. Ribonucleoside-diphosphate reductase (CDP), EC 1.17.4.1
   CDP + Reduced thioredoxin => DCDP + H2O + Oxidized thioredoxin  (cytosol)
   Genes: trxA [WP_004802167_1] or (HMPREF9943_RS06835 [WP_004803352_1] and HMPREF9943_RS06840 [WP_004803354_1])

34. Cytidylate kinase (dCMP), EC 2.7.4.25
   ATP + DCMP <=> ADP + DCDP  (cytosol)
   Genes: cmk [WP_004801642_1] or pyrH [WP_004803522_1]

35. Nucleoside-diphosphate kinase (ATP:dCDP), EC 2.7.4.6
   ATP + DCDP <=> ADP + DCTP  (cytosol)
   Genes: ndk [WP_004803316_1]

36. Nucleoside triphosphate pyrophosphorylase (dctp), EC 3.6.1.65
   DCTP + H2O => DCMP + H+ + Diphosphate  (cytosol)
   Genes: HMPREF9943_RS03590 [WP_004802107_1]

37. 5'-nucleotidase (dCMP), EC 3.1.3.89
   DCMP + H2O => Deoxycytidine + Phosphate  (cytosol)

38. Deoxycytidine deaminase, EC 3.5.4.5
   Deoxycytidine + H+ + H2O => Deoxyuridine + Ammonium  (cytosol)
   Genes: HMPREF9943_RS06010 [WP_004803081_1]

39. Deoxyuridine kinase (ATP:Deoxyuridine), EC 2.7.1.21
   ATP + Deoxyuridine => ADP + DUMP + H+  (cytosol)
   Genes: HMPREF9943_RS09030 [WP_004804215_1]

40. 5'-nucleotidase (dUMP), EC 3.1.3.89
   DUMP + H2O => Deoxyuridine + Phosphate  (cytosol)
   Genes: HMPREF9943_RS07800 [WP_004803707_1]

41. Thymidylate synthase, EC 2.1.1.45
   DUMP + 5,10-Methylenetetrahydrofolate => 7,8-Dihydrofolate + DTMP  (cytosol)
   Genes: HMPREF9943_RS00955 [WP_004801200_1] or thyA [WP_004801900_1]

42. DTMP kinase, EC 2.7.4.9
   ATP + DTMP <=> ADP + DTDP  (cytosol)
   Genes: tmk [WP_004801071_1]

43. Nucleoside-diphosphate kinase (ATP:dTDP), EC 2.7.4.6
   ATP + DTDP <=> ADP + DTTP  (cytosol)
   Genes: ndk [WP_004803316_1]

44. 5'-nucleotidase (dTMP), EC 3.1.3.89
   DTMP + H2O => Phosphate + Thymidine  (cytosol)
   Genes: HMPREF9943_RS07800 [WP_004803707_1]

45. Thymidine kinase (ATP:thymidine), EC 2.7.1.21
   ATP + Thymidine => ADP + DTMP + H+  (cytosol)
   Genes: HMPREF9943_RS09030 [WP_004804215_1]

46. Uridylate kinase (dUMP), EC 2.7.4.9
   ATP + DUMP <=> ADP + DUDP  (cytosol)
   Genes: tmk [WP_004801071_1] or cmk [WP_004801642_1] or pyrH [WP_004803522_1]

47. Nucleoside-diphosphate kinase (ATP:dUDP), EC 2.7.4.6
   ATP + DUDP <=> ADP + DUTP  (cytosol)
   Genes: ndk [WP_004803316_1]

48. DUTP diphosphatase, EC 3.6.1.23
   DUTP + H2O => DUMP + H+ + Diphosphate  (cytosol)
   Genes: HMPREF9943_RS09460 [WP_004804410_1]

49. Nucleoside triphosphate pyrophosphorylase (ctp), EC 3.6.1.8
   CTP + H2O => CMP + H+ + Diphosphate  (cytosol)
   Genes: HMPREF9943_RS03590 [WP_004802107_1]

50. Ribonucleoside triphosphate reductase  CTP, EC 1.17.4.2
   CTP + Reduced thioredoxin => DCTP + H2O + Oxidized thioredoxin  (cytosol)
   Genes: nrdD [WP_004801012_1] or nrdD [WP_004803069_1]

51. Deoxyadenylate kinase, EC 2.7.4.3
   ATP + DAMP <=> ADP + DADP  (cytosol)
   Genes: HMPREF9943_RS01185 [WP_004801270_1] or HMPREF9943_RS02885 [WP_004801830_1]

52. Nucleoside-diphosphate kinase (ATP:dADP), EC 2.7.4.6
   ATP + DADP <=> ADP + DATP  (cytosol)
   Genes: ndk [WP_004803316_1]

53. DATP amine hydrolysis (spontaneous)
   DATP + H+ + H2O => DITP + Ammonium  (cytosol)
   Genes: none (spontaneous)

54. Nucleoside triphosphate pyrophosphorylase (ditp), EC 3.6.1.66
   DITP + H2O => DIMP + H+ + Diphosphate  (cytosol)
   Genes: HMPREF9943_RS01485 [WP_004801392_1]

55. 5'-nucleotidase (dIMP)
   DIMP + H2O => Deoxyinosine + Phosphate  (cytosol)

56. GTP amine hydrolysis (spontaneous)
   GTP + H+ + H2O => Ammonium + XTP  (cytosol)
   Genes: none (spontaneous)

57. Nucleoside triphosphate pyrophosphorylase (xtp), EC 3.6.1.66
   H2O + XTP => H+ + Diphosphate + Xanthosine 5'-phosphate  (cytosol)
   Genes: HMPREF9943_RS01485 [WP_004801392_1]

58. Insosine kinase, EC 2.7.1.73
   ATP + Inosine => ADP + H+ + IMP  (cytosol)

59. Nucleoside-diphosphate kinase (ATP:GDP), EC 2.7.4.6
   ATP + GDP <=> ADP + GTP  (cytosol)
   Genes: ndk [WP_004803316_1]

60. Nucleoside-diphosphate kinase (ATP:UDP), EC 2.7.4.6
   ATP + UDP <=> ADP + UTP  (cytosol)
   Genes: ndk [WP_004803316_1]

61. Ribonucleoside triphosphate reductase  UTP, EC 1.17.4.2
   Reduced thioredoxin + UTP => DUTP + H2O + Oxidized thioredoxin  (cytosol)
   Genes: nrdD [WP_004801012_1] or nrdD [WP_004803069_1]

62. Nicotinate-nucleotide adenylyltransferase, EC 2.7.7.18
   ATP + H+ + Nicotinate D-ribonucleotide <=> Deamino-NAD+ + Diphosphate  (cytosol)
   Genes: HMPREF9943_RS04005 [WP_004802253_1]

63. Nucleoside-triphosphatase (GTP), EC 3.6.5.6
   GTP + H2O => GDP + H+ + Phosphate  (cytosol)
   Genes: rsgA [WP_004803587_1]

64. Nucleoside triphosphate pyrophosphorylase (gtp), EC 3.6.1.8
   GTP + H2O => GMP + H+ + Diphosphate  (cytosol)
   Genes: HMPREF9943_RS03590 [WP_004802107_1]

65. Ribonucleoside-diphosphate reductase (ADP), EC 1.17.4.1
   ADP + Reduced thioredoxin => DADP + H2O + Oxidized thioredoxin  (cytosol)
   Genes: trxA [WP_004802167_1] or (HMPREF9943_RS06835 [WP_004803352_1] and HMPREF9943_RS06840 [WP_004803354_1])

66. Ribonucleoside-diphosphate reductase (GDP), EC 1.17.4.1
   GDP + Reduced thioredoxin => DGDP + H2O + Oxidized thioredoxin  (cytosol)
   Genes: trxA [WP_004802167_1] or (HMPREF9943_RS06835 [WP_004803352_1] and HMPREF9943_RS06840 [WP_004803354_1])

67. Deoxyguanylate kinase (dGMP:ATP), EC 2.7.4.8
   ATP + DGMP <=> ADP + DGDP  (cytosol)
   Genes: gmk [WP_004803602_1]

68. Nucleoside-diphosphate kinase (ATP:dGDP), EC 2.7.4.6
   ATP + DGDP <=> ADP + DGTP  (cytosol)
   Genes: ndk [WP_004803316_1]

69. Nucleoside triphosphate pyrophosphorylase (dgtp), EC 3.6.1.19
   DGTP + H2O => DGMP + H+ + Diphosphate  (cytosol)
   Genes: HMPREF9943_RS03590 [WP_004802107_1]

70. Nucleoside triphosphate tripolyhydrolase, EC 3.1.5.1
   DGTP + H2O => Deoxyguanosine + Inorganic triphosphate  (cytosol)
   Genes: HMPREF9943_RS03550 [WP_004802100_1]

71. Ribonucleoside-diphosphate reductase (UDP), EC 1.17.4.1
   Reduced thioredoxin + UDP => DUDP + H2O + Oxidized thioredoxin  (cytosol)
   Genes: trxA [WP_004802167_1] or (HMPREF9943_RS06835 [WP_004803352_1] and HMPREF9943_RS06840 [WP_004803354_1])

72. Ribonucleoside triphosphate reductase  ATP, EC 1.17.4.2
   ATP + Reduced thioredoxin => DATP + H2O + Oxidized thioredoxin  (cytosol)
   Genes: nrdD [WP_004801012_1] or nrdD [WP_004803069_1]

73. Ribonucleoside triphosphate reductase  GTP, EC 1.17.4.2
   GTP + Reduced thioredoxin => DGTP + H2O + Oxidized thioredoxin  (cytosol)
   Genes: nrdD [WP_004801012_1] or nrdD [WP_004803069_1]

Genes: HMPREF9943_RS02885, WP_004802439.1, HMPREF9943_RS04545, HMPREF9943_RS00340, HMPREF9943_RS06010, udk, cmk, pyrH, HMPREF9943_RS01185, gmk, tmk, HMPREF9943_RS09030, HMPREF9943_RS01130, HMPREF9943_RS06135, deoD, HMPREF9943_RS09460, hpt, ndk, HMPREF9943_RS04005, HMPREF9943_RS07800, rsgA, HMPREF9943_RS03590, HMPREF9943_RS01485, HMPREF9943_RS03550, trxA, HMPREF9943_RS06835, HMPREF9943_RS06840, nrdD, HMPREF9943_RS00955, thyA, upp, HMPREF9943_RS07975

Subsystem: Nucleotide Salvage Pathway